One subsystem of P2_D5 (Mvgnu/glyclact), a genome-scale metabolic model of an organism or community that the file does not name: 3 reactions and 3 genes.
The model file names no subsystems; reactions are grouped by the subsystem or pathway that their identifiers have in BiGG, VMH, KEGG or MetaCyc, so a group may be only a fragment of its pathway.

- Formaldehyde + H2O + NAD+ -> Formate + 2 H+ + NADH in the cytosol. Aldehyde dehydrogenase  formaldehyde  NAD (EC 1.2.1.46), encoded by NAIGPMMC_00875 or NAIGPMMC_03162.
- Carboxymycobactin T (R=8 carbon, final carbon is carboxyl group) [cytosol] + Iron (Fe3+) [extracellular space] -> Iron(III) chelated carboxymycobactin T (R=8 carbon, final carbon is carboxyl group) [cytosol]. CMCBTFL, encoded by NAIGPMMC_00187.
- Iron(III) chelated carboxymycobactin T (R=8 carbon, final carbon is carboxyl group) -> Carboxymycobactin T (R=8 carbon, final carbon is carboxyl group) + Iron (Fe3+) + H+ in the cytosol. CMCBTFU, encoded by NAIGPMMC_00187.

Subsystem: Redox Metabolism